One subsystem of Model Exported from COBRA Toolbox (emilpaulitz/PCM), a genome-scale metabolic model of an organism or community that the file does not name: 3 reactions and 3 genes.

- Adenosine 5-triphosphate + H+, proton + Thymidine -> Adenosine 5-diphosphate + dTMP in the chloroplast. ATP:thymidine 5'-phosphotransferase (EC 2.7.1.145, 2.7.1.21), encoded by LOC112418988. Imported from aragem model, gpr from Uniprot
- H2O, water + H+, proton + Deoxycytidine -> Ammonia + Deoxyuridine in the chloroplast. deoxycytidine aminohydrolase (EC 3.5.4.5), encoded by Potri.006G150600 or Potri.018G066400. Evidence and GPR from Uniprot or BRENDA
- Adenosine 5-triphosphate + H+, proton + Deoxyuridine -> Adenosine 5-diphosphate + dUMP in the chloroplast. ATP:deoxyuridine 5'-phosphotransferase (EC 2.7.1.145, 2.7.1.21), encoded by LOC112418988. Imported from aragem model, gpr from Uniprot

Genes: LOC112418988, Potri.006G150600, Potri.018G066400

Subsystem: MetaCyc:pyrimidine deoxyribonucleosides salvage